AGORA2 Escherichia coli KTE112: Vitamin B12 metabolism
Organism: Escherichia coli KTE112
21 reactions and 16 genes.

1. adenosylcobinamide amidohydrolase, EC 3.5.1.90
   adenosyl-cobyric acid + 1-Aminopropan-2-ol <-> Adenosyl cobinamide + Water  (cytosol)
   Genes: WP_001307158.1

2. Adenosyl cobinamide kinase, EC 2.7.1.156
   Adenosyl cobinamide + ATP -> Adenosyl cobinamide phosphate + ADP + proton  (cytosol)
   Genes: WIC_RS13475 or (WIC_RS24180 or WP_000951776.1)

3. Adenosyl cobinamide phosphate guanyltransferase, EC 2.7.1.156
   Adenosyl cobinamide phosphate + GTP + proton -> Adenosine-GDP-cobinamide + Diphosphate  (cytosol)
   Genes: 1169376.3.2388_35.peg

4. Adenosylcobalamin 5-phosphate synthase, EC 3.1.3.73
   Adenosine-GDP-cobinamide + N1-(alpha-D-ribosyl)-5,6-dimethylbenzimidazole -> Adenosylcobalamin + GMP + proton  (cytosol)
   Genes: 1169376.3.2387_37.peg

5. cob(I)alamin adenosyltransferase, EC 2.5.1.17
   ATP + Cob(I)alamin + proton <-> Adenosylcobalamin + triphosphate(5-)  (cytosol)

6. Cobinamide adenyltransferase, EC 2.5.1.17
   ATP + Cobinamide + proton <-> Adenosyl cobinamide + triphosphate(5-)  (cytosol)
   Genes: WIC_RS17625 or WIC_RS20785

7. Adenosyl cobinamide kinase (GTP), EC 2.7.1.156
   Adenosyl cobinamide + GTP -> Adenosyl cobinamide phosphate + GDP + proton  (cytosol)
   Genes: WIC_RS13475 or (WIC_RS24180 or WP_000951776.1)

8. adenosylcobinamide-phosphate synthase, EC 6.3.1.10
   adenosyl-cobyric acid + 1-Aminopropan-2-ol + ATP -> Adenosyl cobinamide + ADP + proton + hydrogenphosphate  (cytosol)
   Genes: 1169376.3.1288.peg

9. adenosylcobinamide-phosphate synthase, EC 6.3.1.10
   adenosyl-cobyric acid + D-1-Aminopropan-2-ol O-phosphate + ATP -> Adenosyl cobinamide phosphate + ADP + proton + hydrogenphosphate  (cytosol)
   Genes: 1169376.3.1288.peg

10. precorrin-4 C11-methyltransferase, EC 2.1.1.133
   S-Adenosyl-L-methionine + cobalt-precorrin 4 -> S-Adenosyl-L-homocysteine + cobalt-precorrin 5 + proton  (cytosol)

11. S adenosyl L methionine precorrin 1 C methyltransferase
   S-Adenosyl-L-methionine + Precorrin 1 <-> S-Adenosyl-L-homocysteine + dihydrosirohydrochlorin  (cytosol)
   Genes: WIC_RS06490

12. S adenosyl L methionine uroporphyrinogen III C methyltransferase
   S-Adenosyl-L-methionine + Uroporphyrinogen III <-> S-Adenosyl-L-homocysteine + proton + Precorrin 1  (cytosol)
   Genes: WIC_RS06490

13. sirohydrochlorin dehydrogenase (NAD), EC 1.3.1.76, 2.1.1.107
   dihydrosirohydrochlorin + Nicotinamide adenine dinucleotide -> proton + Nicotinamide adenine dinucleotide - reduced + sirohydrochlorin  (cytosol)
   Genes: 1169376.3.3861_1_2.peg or 1169376.3.3861_1_2.peg

14. sirohydrochlorin ferrochelatase, EC 2.1.1.107, 1.3.1.76, 4.99.1.4
   Fe2+ + sirohydrochlorin -> 3 proton + Siroheme  (cytosol)
   Genes: WIC_RS06490

15. precorrin-5 C1-methyltransferase, EC 2.1.1.-
   S-Adenosyl-L-methionine + cobalt-precorrin 5 + Water -> Acetaldehyde + S-Adenosyl-L-homocysteine + cobalt-precorrin 6 + proton  (cytosol)

16. Oxygen Independent coproporphyrinogen-III oxidase, EC 1.3.99.22
   2 S-Adenosyl-L-methionine + Coproporphyrinogen III -> 2 Carbon dioxide + 2 5-Deoxyadenosine + 2 L-methionine + Protoporphyrinogen IX  (cytosol)
   Genes: WIC_RS03845

17. protoporphyrinogen oxidase (anaerobic), EC 1.3.3.4
   3 Fumarate + Protoporphyrinogen IX -> Protoporphyrin + 3 Succinate  (cytosol)
   Genes: WIC_RS03900

18. cob(II)yrinic acid a,c-diamide reductase, EC 1.16.8.1
   2 Cob(II)yrinate a,c diamide + Nicotinamide adenine dinucleotide - reduced -> 2 Cob(I)yrinate a,c diamide + proton + Nicotinamide adenine dinucleotide  (cytosol)

19. cob(I)yrinic acid a,c-diamide adenosyltransferase, EC 2.5.1.17
   ATP + Cob(I)yrinate a,c diamide + proton -> Adenosyl cobyrinate diamide + triphosphate(5-)  (cytosol)
   Genes: 1169376.3.1489_29.peg or 1169376.3.824_29.peg

20. L threonine kinase, EC 2.7.1.177
   ATP + L-threonine -> ADP + proton + L-Threonine O-3-phosphate  (cytosol)

21. alpha-ribazole 5-phosphate phosphatase, EC 3.1.3.-
   N1-(5-Phospho-alpha-D-ribosyl)-5,6-dimethylbenzimidazole + Water -> hydrogenphosphate + N1-(alpha-D-ribosyl)-5,6-dimethylbenzimidazole  (cytosol)
   Genes: WIC_RS21200